AGORA2 Veillonella sp 6 1 27: Folate metabolism
Organism: Veillonella sp 6 1 27
22 reactions and 16 genes.

reaction | equation | compartment | EC | gene rule | PMID
Meso-diaminopimelate D-dehydrogenase | meso-2,6-Diaminoheptanedioate + H2O + NADP+ <-> H+ + L-2-Amino-6-oxopimelate + NADPH + Ammonium | cytosol | 1.4.1.16 | 450749.3.411.peg | -
Dihydroneopterin triphosphate pyrophosphatase | 7,8-dihydroneopterin 3-triphosphate(4-) + H2O -> Dihydroneopterin monophosphate + H+ + Diphosphate | cytosol | 3.6.1.- | - | -
Dihydroneopterin monophosphate dephosphorylase | Dihydroneopterin monophosphate + H2O -> Dihydroneopterin + phosphate | cytosol | 3.6.1.- | - | -
dihydroneopterin aldolase | Dihydroneopterin -> 2-Amino-4-hydroxy-6-hydroxymethyl-7,8-dihydropteridine + glycolaldehyde | cytosol | 4.1.2.25 | 450749.3.1860_7.peg | -
dihydropteroate synthase | 2-Amino-4-hydroxy-6-hydroxymethyl-7,8-dihydropteridine + 4-Aminobenzoate -> Dihydropteroate + H2O | cytosol | 2.5.1.15 | 450749.3.peg.1861 | -
dihydrofolate synthase | ATP + Dihydropteroate + L-glutamate -> ADP + 7,8-Dihydrofolate + H+ + phosphate | cytosol | 6.3.2.12 | 450749.3.635_11_19.peg | -
dihydrofolate reductase | 7,8-Dihydrofolate + NADP+ <-> Folate + NADPH | cytosol | 1.5.1.3 | 450749.3.peg.1336 | -
Dihydrofolate Reductase | 7,8-Dihydrofolate + H+ + NADPH <-> NADP+ + 5,6,7,8-Tetrahydrofolate | cytosol | 1.5.1.3 | 450749.3.1336_12.peg | -
TetrahydrofolateL-glutamate gamma-ligase (ADP-forming) | ATP + L-glutamate + 5,6,7,8-Tetrahydrofolate -> ADP + H+ + phosphate + Tetrahydrofolyl-[Glu](2) | cytosol | 6.3.2.17 | 450749.3.635_11_19.peg | -
Formate-Tetrahydrofolate Ligase | ATP + Formate + 5,6,7,8-Tetrahydrofolate -> 10-Formyltetrahydrofolate + ADP + phosphate | cytosol | 6.3.2.17 | 450749.3.peg.673 | -
Folylpolyglutamate Synthetase (10Fthf) | 10-Formyltetrahydrofolate + ATP + 4 L-glutamate -> 10-formyltetrahydrofolate-[Glu](5) + ADP + 3 H2O + H+ + phosphate | cytosol | 6.3.2.17 | 450749.3.peg.635 | -
Methenyltetrahydrofolate Cyclohydrolase | H2O + 5,10-Methenyltetrahydrofolate <-> 10-Formyltetrahydrofolate + H+ | cytosol | 3.5.4.9 | 450749.3.peg.1214 or 450749.3.peg.673 | -
2-amino-4-hydroxy-6-hydroxymethyldihydropteridine diphosphokinase | 2-Amino-4-hydroxy-6-hydroxymethyl-7,8-dihydropteridine + ATP -> 2-Amino-4-hydroxy-6-hydroxymethyl-7,8-dihydropteridine diphosphate + AMP + H+ | cytosol | 2.7.6.3 | 450749.3.1859.peg | -
dihydropteroate synthase | 2-Amino-4-hydroxy-6-hydroxymethyl-7,8-dihydropteridine diphosphate + 4-Aminobenzoate -> Dihydropteroate + Diphosphate | cytosol | 2.5.1.15 | 450749.3.1861.peg | -
Formiminotetrahydrofolate Cyclodeaminase (Ec 4.3.1.4) | 5-Formiminotetrahydrofolate + 2 H+ <-> 5,10-Methenyltetrahydrofolate + Ammonium | cytosol | 3.2.1.18 | 450749.3.peg.672 | -
Methylenetetrahydrofolate Dehydrogenase (NADP) | 5,10-Methylenetetrahydrofolate + NADP+ <-> 5,10-Methenyltetrahydrofolate + NADPH | cytosol | 1.5.1.5 | 450749.3.peg.1214 | -
5-Formethyltetrahydrofolate Cyclo-Ligase | 5-formyltetrahydrofolate(2-) + ATP -> ADP + 5,10-Methenyltetrahydrofolate + phosphate | cytosol | 6.3.3.2 | 450749.3.peg.1760 | -
methylenetetrahydrofolate reductase NADPH2 | 5-Methyltetrahydrofolate + NADP+ <-> 2 H+ + 5,10-Methylenetetrahydrofolate + NADPH | cytosol | 1.5.1.20 | 450749.3.peg.854 | -
GTP 7, 8-8, 9-Dihydrolase | GTP + H2O -> Formamidopyrimidine nucleoside triphosphate | cytosol | 3.5.4.16 | 450749.3.peg.1862 or 450749.3.peg.570 | -
Formamidopyrimidine Nucleoside Triphosphate 7, 8-8, 9-Dihydrolase | Formamidopyrimidine nucleoside triphosphate + H2O -> 2,5-Diaminopyrimidine nucleoside triphosphate + Formate + H+ | cytosol | 3.5.4.16 | 450749.3.peg.1862 or 450749.3.peg.570 | -
GTP 7, 8-8, 9-Dihydrolase | 2,5-Diaminopyrimidine nucleoside triphosphate -> 2,5-Diamino-6-(5-triphosphoryl-3,4-trihydroxy-2-oxopentyl)- amino-4-oxopyrimidine | cytosol | 3.5.4.16 | 450749.3.peg.1862 or 450749.3.peg.570 | -
2-Amino-4-Hydroxy-6- (Erythro-1, 2, 3-Trihydroxypropyl) Dihydropteridine Triphosphate 7, 8-8, 9-Dihydrolase | 7,8-dihydroneopterin 3-triphosphate(4-) + H2O -> 2,5-Diamino-6-(5-triphosphoryl-3,4-trihydroxy-2-oxopentyl)- amino-4-oxopyrimidine | cytosol | 3.5.4.16 | 450749.3.peg.1862 or 450749.3.peg.570 | -